A KEGG organism pathway
Organism: Cobetia sp. D5 (Prokaryotes > Bacteria > other Gammaproteobacteria > Cobetia)
Projected from a reference pathway through KEGG orthologs, so not all of it need apply to this organism.
Only part of this genome's gene assignments is listed here.

[Genes]
- ffs (U0O11_13945): signal recognition particle 4.5S RNA [K01983]
- secA (U0O11_03675): preprotein translocase subunit SecA [K03070; EC 7.4.2.8]
- secB (U0O11_00180): preprotein translocase subunit SecB [K03071]
- secE (U0O11_16885): preprotein translocase subunit SecE [K03073]
- secF (U0O11_14615): preprotein translocase subunit SecF [K03074]
- secG (U0O11_00725): preprotein translocase subunit SecG [K03075]
- secY (U0O11_16720): preprotein translocase subunit SecY [K03076]
- lepB (U0O11_04610): signal peptidase I [K03100; EC 3.4.21.89]
- lspA (U0O11_06975): signal peptidase II [K03101; EC 3.4.23.36]
- lspA (U0O11_16465): signal peptidase II [K03101; EC 3.4.23.36]
- ffh (U0O11_16110): signal recognition particle subunit SRP54 [K03106; EC 3.6.5.4]
- ftsY (U0O11_15950): fused signal recognition particle receptor [K03110]
- tatA (U0O11_15615): sec-independent protein translocase protein TatA [K03116]
- tatB (U0O11_15620): sec-independent protein translocase protein TatB [K03117]
- tatC (U0O11_15625): sec-independent protein translocase protein TatC [K03118]
- yajC (U0O11_14605): preprotein translocase subunit YajC [K03210]
- yidC (U0O11_17590): YidC/Oxa1 family membrane protein insertase [K03217]

This pathway is Protein export - Cobetia sp. D5.
KEGG pathway cobd03060
Class: Genetic Information Processing > Folding, sorting and degradation
